Glycerophospholipid metabolism in Levilactobacillus brevis
Subsystem of Lactobacillus brevis strain BDGP6 (Tjmoutinho/Lactobacillus), a genome-scale metabolic model of Levilactobacillus brevis. It holds 9 reactions and 9 genes.
The model file names no subsystems; reactions are grouped by the subsystem or pathway that their identifiers have in BiGG, VMH, KEGG or MetaCyc, so a group may be only a fragment of its pathway.

- H2O + Serine phosphoethanolamine ⇌ L-Serine + H+ + Phosphoethanolamine in the cytosol. Serine-phosphoethanolamine ethanolaminephosphohydrolase (EC 3.1.4.13), encoded by 1580_._171_._peg_._2167.
- CTP + Phosphoethanolamine ⇌ PPi + CDPethanolamine in the cytosol. CTP:ethanolamine-phosphate cytidylyltransferase (EC 2.7.7.14), encoded by 1580_._171_._peg_._694.
- H2O + Glycerophosphocholine → H+ + Glycerol-3-phosphate + Choline in the cytosol. sn-Glycero-3-phosphocholine glycerophosphohydrolase (EC 3.1.4.2, 3.1.4.46), encoded by 1580_._171_._peg_._1661 or 1580_._171_._peg_._658 or 1580_._171_._peg_._927.
- NADP + Glycerol-3-phosphate ⇌ NADPH + H+ + Glycerone-phosphate in the cytosol. sn-Glycerol-3-phosphate:NADP+ 2-oxidoreductase (EC 1.1.1.94), encoded by 1580_._171_._peg_._1084 or 1580_._171_._peg_._1084.
- NAD + Glycerol-3-phosphate ⇌ NADH + H+ + Glycerone-phosphate in the cytosol. sn-Glycerol-3-phosphate:NAD+ 2-oxidoreductase (EC 1.1.1.8, 1.1.1.94), encoded by 1580_._171_._peg_._1084 or 1580_._171_._peg_._1084.
- H2O + Glycerophosphoethanolamine ⇌ H+ + Glycerol-3-phosphate + Aminoethanol in the cytosol. sn-Glycero-3-phosphoethanolamine glycerophosphohydrolase (EC 3.1.4.2, 3.1.4.46), encoded by 1580_._171_._peg_._1661 or 1580_._171_._peg_._658 or 1580_._171_._peg_._927.
- CTP + Glycerol-3-phosphate ⇌ PPi + CDPglycerol in the cytosol. CTP:sn-glycerol-3-phosphate cytidylyltransferase (EC 2.7.7.39), encoded by 1580_._171_._peg_._2806.
- Aminoethanol ⇌ NH3 + Acetaldehyde in the cytosol. ethanolamine ammonia-lyase (acetaldehyde-forming) (EC 4.3.1.7), encoded by 1580_._171_._peg_._1535.
- ATP + Choline ⇌ ADP + H+ + Phosphocholine in the cytosol. ATP:choline phosphotransferase (EC 2.7.1.32), encoded by 1580_._171_._peg_._517.